One subsystem of GCA_010669225.1 (dienerlab/2026_strain_course), a genome-scale metabolic model of an organism or community that the file does not name: 5 reactions and 4 genes.

1. Ethanol:NADP+ oxidoreductase, EC 1.1.1.2
   NADP + Ethanol ⇌ H+ + Acetaldehyde + NADPH  (cytosol)
   Genes: CP048627_1_224 or CP048627_1_982

2. Glycerol:NADP+ oxidoreductase, EC 1.1.1.21
   NADP + Glycerol ⇌ H+ + NADPH + D-Glyceraldehyde  (cytosol)
   Genes: CP048627_1_1204 or CP048627_1_224 or CP048627_1_2456 or CP048627_1_982

3. (R)-Mevalonate:NADP+ oxidoreductase, EC 1.1.1.2
   NADPH + Mevaldate → NADP + Mevalonic acid  (cytosol)
   Genes: CP048627_1_224 or CP048627_1_982

4. indole-3-ethanol:NADP+ oxidoreductase, EC 1.1.1.2
   NADP + Tryptophol ⇌ H+ + NADPH + Indoleacetaldehyde  (cytosol)
   Genes: CP048627_1_224 or CP048627_1_982

5. 6-Hydroxyhexanoate:NADP+ oxidoreductase, EC 1.1.1.2
   NADP + 6-Hydroxyhexanoate ⇌ H+ + NADPH + 6-Oxohexanoate  (cytosol)
   Genes: CP048627_1_224 or CP048627_1_982

Subsystem: erythritol biosynthesis I